Entner-Doudoroff pathway III (semi-phosphorylative) in an organism or community that the file does not name
Subsystem of DP (cumbof/muODE), a genome-scale metabolic model of an organism or community that the file does not name. It holds 13 reactions and 4 genes.

1. 2-phospho-D-glycerate hydro-lyase (phosphoenolpyruvate-forming), EC 4.2.1.11
   2-Phospho-D-glycerate <-> H2O + Phosphoenolpyruvate  (cytosol)
   Genes: DS996359_1_323

2. ATP:pyruvate 2-O-phosphotransferase, EC 2.7.1.40
   H+ + ADP + Phosphoenolpyruvate -> Pyruvate + ATP  (cytosol)
   Genes: DS996351_1_279

3. GTP:pyruvate 2-O-phosphotransferase, EC 2.7.1.40
   H+ + Phosphoenolpyruvate + GDP -> Pyruvate + GTP  (cytosol)
   Genes: DS996351_1_279

4. CTP:pyruvate 2-O-phosphotransferase, EC 2.7.1.40
   H+ + Phosphoenolpyruvate + CDP -> Pyruvate + CTP  (cytosol)
   Genes: DS996351_1_279

5. UTP:pyruvate 2-O-phosphotransferase, EC 2.7.1.40
   H+ + UDP + Phosphoenolpyruvate -> Pyruvate + UTP  (cytosol)
   Genes: DS996351_1_279

6. ITP:pyruvate 2-O-phosphotransferase, EC 2.7.1.40
   H+ + Phosphoenolpyruvate + IDP -> Pyruvate + ITP  (cytosol)
   Genes: DS996351_1_279

7. dATP:pyruvate 2-O-phosphotransferase, EC 2.7.1.40
   H+ + Phosphoenolpyruvate + dADP -> Pyruvate + dATP  (cytosol)
   Genes: DS996351_1_279

8. dGTP:pyruvate 2-O-phosphotransferase, EC 2.7.1.40
   H+ + Phosphoenolpyruvate + dGDP -> Pyruvate + dGTP  (cytosol)
   Genes: DS996351_1_279

9. NTP:pyruvate O2-phosphotransferase, EC 2.7.1.40
   H+ + Phosphoenolpyruvate + NDP -> Pyruvate + NTP  (cytosol)
   Genes: DS996351_1_279

10. D-glyceraldehyde 3-phosphate:NADP+ oxidoreductase, EC 1.2.1.9
   H2O + NADP + Glyceraldehyde3-phosphate -> 2 H+ + NADPH + 3-Phosphoglycerate  (cytosol)

11. 2-Phospho-D-glycerate 2,3-phosphomutase, EC 5.4.2.12
   2-Phospho-D-glycerate <-> 3-Phosphoglycerate  (cytosol)
   Genes: DS996351_1_56

12. D-gluconate hydro-lyase (2-dehydro-3-deoxy-D-gluconate-forming), EC 4.2.1.140, 4.2.1.39
   GLCN -> H2O + 2-keto-3-deoxygluconate  (cytosol)
   Genes: DS996360_1_50

13. 3-Phospho-D-erythronate hydro-lyase, EC 4.2.1.11
   3-Phospho-D-erythronate <-> H2O + Phosphoenol-4-deoxy-3-tetrulosonate  (cytosol)
   Genes: DS996359_1_323

Genes: DS996351_1_279, DS996359_1_323, DS996351_1_56, DS996360_1_50